One subsystem of EMBL GEMs Olsenella umbonata KHGC19, a genome-scale metabolic model of Olsenella umbonata KHGC19: 55 reactions and 46 genes.
The model file names no subsystems; reactions are grouped by the subsystem or pathway that their identifiers have in BiGG, VMH, KEGG or MetaCyc, so a group may be only a fragment of its pathway.

reaction | equation | compartment | EC | gene rule | PMID
2 Phosphoglycolate transport inout via proton symport | H+ [extracellular space] + 2-Phosphoglycolate [extracellular space] <=> 2-Phosphoglycolate [cytosol] + H+ [cytosol] | several | - | - | -
4-hydroxy-L-threonine transport | 4-Hydroxy-L-threonine [extracellular space] <=> 4-Hydroxy-L-threonine [periplasm] | several | - | WP_091007717.1 | -
5 Methylthio D ribose transport inout via proton symport | 5-Methylthio-D-ribose [extracellular space] + H+ [extracellular space] <=> 5-Methylthio-D-ribose [cytosol] + H+ [cytosol] | several | - | - | -
L arabinitol transport via passive diffusion | L Arabinitol [extracellular space] <=> L Arabinitol [cytosol] | several | - | - | -
L-alanine transport via ABC system | ATP [cytosol] + H2O [cytosol] + L-Alanine [extracellular space] => ADP [cytosol] + L-Alanine [cytosol] + H+ [cytosol] + Phosphate [cytosol] | several | - | WP_078686881.1 and WP_078686884.1 and WP_091008322.1 and WP_091008326.1 and WP_091008328.1 | -
Arbutin transport via PEPPyr PTS | Phosphoenolpyruvate [cytosol] + Arbutin [extracellular space] => Arbutin 6-phosphate [cytosol] + Pyruvate [cytosol] | several | - | WP_078686863.1 and WP_078686906.1 and WP_091009585.1 | -
Calcium efflux  via ABC system | ATP [cytosol] + Calcium [cytosol] + H2O [cytosol] => ADP [cytosol] + H+ [cytosol] + Phosphate [cytosol] + Calcium [extracellular space] | several | 3.6.3, 3.6.3.8 | WP_078686445.1 | -
Cadmium transport out via ABC system | ATP [cytosol] + Cadmium [cytosol] + H2O [cytosol] => ADP [cytosol] + H+ [cytosol] + Phosphate [cytosol] + Cadmium [extracellular space] | several | 3.6.3.46 | WP_078687555.1 | -
COAt | CoA [extracellular space] <=> CoA [cytosol] | several | - | - | -
Cobalt (Co+2) transport via diffusion (extracellular to cytoplasm) | Co2+ [cytosol] <=> Co2+ [extracellular space] | several | - | - | -
Copper export via ATPase | ATP [cytosol] + Cu2+ [cytosol] + H2O [cytosol] => ADP [cytosol] + H+ [cytosol] + Phosphate [cytosol] + Cu2+ [extracellular space] | several | 3.6.3.4 | WP_091007421.1 | -
L cystine transport via ABC system | ATP [cytosol] + H2O [cytosol] + L-Cystathionine [extracellular space] => ADP [cytosol] + L-Cystathionine [cytosol] + H+ [cytosol] + Phosphate [cytosol] | several | - | - | -
Cytidine transport in via proton symport | Cytidine [extracellular space] + H+ [extracellular space] => Cytidine [cytosol] + H+ [cytosol] | several | - | - | -
Dodecanoate transport via proton symport | Dodecanoate (n-C12:0) [periplasm] + H+ [periplasm] => Dodecanoate (n-C12:0) [cytosol] + H+ [cytosol] | several | - | - | -
Iron (II) transport via ABC system | ATP [cytosol] + H2O [cytosol] + Fe2+ [extracellular space] => ADP [cytosol] + Fe2+ [cytosol] + H+ [cytosol] + Phosphate [cytosol] | several | - | WP_078686375.1 or WP_078687169.1 or WP_091008161.1 or (WP_078686374.1 and WP_078687169.1) | -
Folate transport via proton simport | H+ [extracellular space] + Folate [extracellular space] <=> H+ [cytosol] + Folate [cytosol] | several | - | - | -
D-fructose transport via PEP:Pyr PTS | Phosphoenolpyruvate [cytosol] + D-Fructose [extracellular space] => D-Fructose 1-phosphate [cytosol] + Pyruvate [cytosol] | several | - | WP_078686403.1 or WP_091009042.1 or (WP_078686863.1 and WP_078686906.1 and WP_091009042.1) | -
D-glucosamine transport via PEP:Pyr PTS | Phosphoenolpyruvate [cytosol] + D-Glucosamine [extracellular space] => D-Glucosamine 6-phosphate [cytosol] + Pyruvate [cytosol] | several | - | (WP_078686863.1 and WP_078686906.1 and WP_078687018.1) or (WP_078686863.1 and WP_078686906.1 and WP_091007816.1 and WP_091007819.1 and WP_091007820.1) | -
D-glucose transport via PEP:Pyr PTS | Phosphoenolpyruvate [cytosol] + D-Glucose [extracellular space] => D-Glucose 6-phosphate [cytosol] + Pyruvate [cytosol] | several | - | (WP_078686863.1 and WP_078686906.1 and WP_078687018.1) or (WP_078687018.1 and WP_091007948.1 and WP_091008569.1) or (WP_078686863.1 and WP_078686906.1 and WP_091007816.1 and WP_091007819.1 and WP_091007820.1) | -
D-glucuronate transport via proton symport, reversible | D-Glucuronate [extracellular space] + H+ [extracellular space] <=> D-Glucuronate [cytosol] + H+ [cytosol] | several | - | - | -
L-glutamine transport via ABC system | ATP [cytosol] + H2O [cytosol] + L-Glutamine [extracellular space] => ADP [cytosol] + L-Glutamine [cytosol] + H+ [cytosol] + Phosphate [cytosol] | several | 3.6.3.21 | WP_078686349.1 and WP_078686352.1 and WP_078686437.1 and WP_091007366.1 | -
L-glutamate transport via ABC system | ATP [cytosol] + H2O [cytosol] + L-Glutamate [extracellular space] => ADP [cytosol] + L-Glutamate [cytosol] + H+ [cytosol] + Phosphate [cytosol] | several | 3.6.3.21 | WP_078687796.1 and WP_091007416.1 | -
Glucan transport via ATP transporter | ATP [cytosol] + H2O [cytosol] + Beta-1,3/1,4-glucan (Barley, n=6, Glc beta1->3,4 Glc) [extracellular space] => ADP [cytosol] + H+ [cytosol] + Phosphate [cytosol] + Beta-1,3/1,4-glucan (Barley, n=6, Glc beta1->3,4 Glc) [cytosol] | several | - | - | -
Glucan transport via ATP transporter | ATP [cytosol] + H2O [cytosol] + Beta-1,3/1,4-glucan (Barley, n=4, Glc beta1->3,4 Glc) [extracellular space] => ADP [cytosol] + H+ [cytosol] + Phosphate [cytosol] + Beta-1,3/1,4-glucan (Barley, n=4, Glc beta1->3,4 Glc) [cytosol] | several | - | - | -
Glycine betaine transport via proton symport, reversible | Glycine betaine [extracellular space] + H+ [extracellular space] <=> Glycine betaine [cytosol] + H+ [cytosol] | several | - | - | -
Hexadecanoate transport via proton symport | H+ [periplasm] + Hexadecanoate (n-C16:0) [periplasm] => H+ [cytosol] + Hexadecanoate (n-C16:0) [cytosol] | several | - | - | -
Hydroquinone transport inout via proton symport | H+ [extracellular space] + Hydroquinone [extracellular space] <=> H+ [cytosol] + Hydroquinone [cytosol] | several | - | - | -
Indoleacetaldehyde transport  extracellular | Indole 3 acetaldehyde [cytosol] <=> Indole 3 acetaldehyde [extracellular space] | several | - | - | -
L-isoleucine transport via ABC system | ATP [cytosol] + H2O [cytosol] + L-Isoleucine [extracellular space] => ADP [cytosol] + H+ [cytosol] + L-Isoleucine [cytosol] + Phosphate [cytosol] | several | - | WP_078686881.1 and WP_078686884.1 and WP_091008322.1 and WP_091008326.1 and WP_091008328.1 | -
Lactose transport via PEP:Pyr PTS | Phosphoenolpyruvate [cytosol] + Lactose [extracellular space] => Pyruvate [cytosol] + Lactose-6-phosphate [cytosol] | several | - | - | -
L-leucine transport via ABC system | ATP [cytosol] + H2O [cytosol] + L-Leucine [extracellular space] => ADP [cytosol] + H+ [cytosol] + L-Leucine [cytosol] + Phosphate [cytosol] | several | - | WP_078686881.1 and WP_078686884.1 and WP_091008322.1 and WP_091008326.1 and WP_091008328.1 | -
Laminoribiose transport via ABC-transporter | ATP [cytosol] + H2O [cytosol] + Laminaribiose [extracellular space] => ADP [cytosol] + H+ [cytosol] + Phosphate [cytosol] + Laminaribiose [cytosol] | several | - | - | -
Malate HNa lactate antiporter | L-Lactate [cytosol] + Sodium [cytosol] + 2 H+ [extracellular space] + L-Malate [extracellular space] => 2 H+ [cytosol] + L-Malate [cytosol] + L-Lactate [extracellular space] + Sodium [extracellular space] | several | - | WP_078686365.1 | -
Maltose transport via ABC system | ATP [cytosol] + H2O [cytosol] + Maltose [extracellular space] => ADP [cytosol] + H+ [cytosol] + Maltose [cytosol] + Phosphate [cytosol] | several | 3.6.3.19 | - | -
MALTHPabc | ATP [cytosol] + H2O [cytosol] + Maltoheptaose [extracellular space] => ADP [cytosol] + H+ [cytosol] + Maltoheptaose [cytosol] + Phosphate [cytosol] | several | - | - | -
D-mannose transport via PEP:Pyr PTS | Phosphoenolpyruvate [cytosol] + D-Mannose [extracellular space] => D-Mannose 6-phosphate [cytosol] + Pyruvate [cytosol] | several | - | WP_078686863.1 and WP_078686906.1 and WP_091007816.1 and WP_091007819.1 and WP_091007820.1 | -
Magnesium transport in/out via permease (no H+) | Magnesium [extracellular space] => Magnesium [cytosol] | several | - | WP_078687272.1 | -
Manganese transport in via proton symport | H+ [extracellular space] + Mn2+ [extracellular space] => H+ [cytosol] + Mn2+ [cytosol] | several | - | WP_078687273.1 | -
Molybdate transport via ABC system | ATP [cytosol] + H2O [cytosol] + Molybdate [extracellular space] => ADP [cytosol] + H+ [cytosol] + Molybdate [cytosol] + Phosphate [cytosol] | several | 3.6.3.29 | (WP_078687081.1 and WP_091009485.1 and WP_091009488.1) or (WP_078687714.1 and WP_091009842.1 and WP_091009845.1) | -
O-antigen unit (O5) translocase | H+ [periplasm] + Undecaprenyl diphosphate galactose-rhamnose-mannose-abequose-acetyl [cytosol] => H+ [cytosol] + Undecaprenyl diphosphate galactose-rhamnose-mannose-abequose-acetyl [periplasm] | several | - | - | -
O-antigen unit (O5) translocase | Undecaprenyl diphosphate galactose-rhamnose-mannose-abequose-acetyl [periplasm] => Undecaprenyl diphosphate galactose-rhamnose-mannose-abequose-acetyl [extracellular space] | several | - | - | -
Octadecanoate transport via proton symport | H+ [periplasm] + Octadecanoate (n-C18:0) [periplasm] => H+ [cytosol] + Octadecanoate (n-C18:0) [cytosol] | several | - | - | -
Putrescine transport via ABC system | ATP [cytosol] + H2O [cytosol] + Putrescine [extracellular space] => ADP [cytosol] + H+ [cytosol] + Phosphate [cytosol] + Putrescine [cytosol] | several | 3.6.3.31 | WP_091009633.1 and WP_091009636.1 and WP_091009639.1 and WP_091009642.1 | -
Raffinose transport in via proton symport | H+ [extracellular space] + Raffinose [extracellular space] => H+ [cytosol] + Raffinose [cytosol] | several | - | - | -
Riboflavin transport in via proton symport | H+ [extracellular space] + Riboflavin [extracellular space] => H+ [cytosol] + Riboflavin [cytosol] | several | - | - | -
Spermidine transport via ABC system | ATP [cytosol] + H2O [cytosol] + Spermidine [extracellular space] => ADP [cytosol] + H+ [cytosol] + Phosphate [cytosol] + Spermidine [cytosol] | several | 3.6.3.31 | WP_091009633.1 and WP_091009636.1 and WP_091009639.1 and WP_091009642.1 | -
Sulfur diffusion | Sulfur [extracellular space] <=> Sulfur [cytosol] | several | - | none (spontaneous) | -
Sucrose transport via PEP:Pyr PTS | Phosphoenolpyruvate [cytosol] + Sucrose [extracellular space] => Pyruvate [cytosol] + Sucrose 6-phosphate [cytosol] | several | - | WP_078687003.1 or (WP_078686863.1 and WP_078686906.1 and WP_078687003.1) or (WP_078686863.1 and WP_078686906.1 and WP_078687063.1) | -
Trehalose transport via PEP:Pyr PTS | Phosphoenolpyruvate [cytosol] + Trehalose [extracellular space] => Pyruvate [cytosol] + Alpha,alpha'-Trehalose 6-phosphate [cytosol] | several | 2.7.1.69 | - | -
Tetradecanoate transport via proton symport | H+ [periplasm] + Tetradecanoate (n-C14:0) [periplasm] => H+ [cytosol] + Tetradecanoate (n-C14:0) [cytosol] | several | - | - | -
Uracil transport in via proton symport | H+ [extracellular space] + Uracil [extracellular space] => H+ [cytosol] + Uracil [cytosol] | several | - | WP_091009400.1 | -
Urate permease | H+ [extracellular space] + Urate [extracellular space] <=> H+ [cytosol] + Urate [cytosol] | several | - | - | -
L-valine transport via ABC system | ATP [cytosol] + H2O [cytosol] + L-Valine [extracellular space] => ADP [cytosol] + H+ [cytosol] + Phosphate [cytosol] + L-Valine [cytosol] | several | - | WP_078686881.1 and WP_078686884.1 and WP_091008322.1 and WP_091008326.1 and WP_091008328.1 | -
Xylotriose ABC transport | ATP [cytosol] + H2O [cytosol] + Xylotriose [extracellular space] => ADP [cytosol] + H+ [cytosol] + Phosphate [cytosol] + Xylotriose [cytosol] | several | - | - | -
Xylobiose ABC transport | ATP [cytosol] + H2O [cytosol] + Xylobiose [extracellular space] => ADP [cytosol] + H+ [cytosol] + Phosphate [cytosol] + Xylobiose [cytosol] | several | - | - | -

Subsystem: Transport